Base excision repair - Listeria monocytogenes N53-1 (serotype 1/2a)
KEGG pathway lmob03410
Organism: Listeria monocytogenes N53-1 (serotype 1/2a) (Prokaryotes > Bacteria > Bacilli > Listeria)
Derived from the reference map by orthology, which does not show that the pathway is active here.
Class: Genetic Information Processing > Replication and repair

Genes:
- BN419_2278: Probable endonuclease III [K10773; EC 3.2.2.-, 4.2.99.18]
- BN419_0452: Uracil-DNA glycosylase 1 [K03648; EC 3.2.2.27]
- BN419_1442: Uracil-DNA glycosylase 2 [K03648; EC 3.2.2.27]
- BN419_2026: Probable A/G-specific adenine glycosylase YfhQ [K03575; EC 3.2.2.31]
- BN419_1130: Putative 3-methyladenine DNA glycosylase [K03652; EC 3.2.2.21]
- BN419_1828: Formamidopyrimidine-DNA glycosylase [K10563; EC 3.2.2.23, 4.2.99.18]
- BN419_1930: Probable GMP synthase [glutamine-hydrolyzing] [K01246; EC 3.2.2.20]
- BN419_2142: Exodeoxyribonuclease [K01142; EC 3.1.11.2]
- BN419_1697: Probable endonuclease 4 [K01151; EC 3.1.21.2]
- BN419_1783: Single-stranded-DNA-specific exonuclease recJ [K07462; EC 3.1.-.-]
- BN419_2111: DNA ligase [K01972; EC 6.5.1.2]
